One subsystem of S31_minglc_871_04-11-2021 (andreas-wagner-uzh/community-assembly-2022), a genome-scale metabolic model of an organism or community that the file does not name: 4 reactions.
The model file names no subsystems; reactions are grouped by the subsystem or pathway that their identifiers have in BiGG, VMH, KEGG or MetaCyc, so a group may be only a fragment of its pathway.

1. Shikimate:pyrroloquinoline-quinone 5-oxidoreductase
   Pyrroloquinoline-quinone + skm <=> PQQH2 + 3dhsk  (cytosol)

2. Chorismate pyruvate-lyase (amino-accepting)
   NH3 + chor => H2O + Pyruvate + anth  (cytosol)

3. Prephenate:NADP+ oxidoreductase(decarboxylating)
   NADP + pphn <=> NADPH + CO2 + H+ + p-hydroxyphenylpyruvate  (cytosol)

4. L-arogenate:NAD+ oxidoreductase
   NAD + Pretyrosine => NADH + CO2 + H+ + L-Tyrosine  (cytosol)

Subsystem: Phenylalanine, tyrosine and tryptophan biosynthesis